One subsystem of bsubtilis (hollowjellyfish0405/GEM-Analysis-gapseq-AlphaGEM-Zebrafish), a genome-scale metabolic model of an organism or community that the file does not name: 5 reactions and 5 genes.

1. 3-hydroxy-3-(4-methylpent-3-en-1-yl)glutaryl-CoA acetate-lyase (7-methyl-3-oxooct-6-enoyl-CoA-forming), EC 4.1.3.4
   3-Hydroxy-3-(4-methylpent-3-en-1-yl)glutaryl-CoA ⇌ Acetate + 7-Methyl-3-oxo-6-octenoyl-CoA  (cytosol)
   Genes: sp_O34873_O34873

2. Acetate:CoA ligase (AMP-forming), EC 6.2.1.1
   ATP + CoA + Acetate → PPi + H+ + AMP + Acetyl-CoA  (cytosol)
   Genes: sp_C0SPB0_C0SPB0 or sp_P39062_P39062

3. ATP:acetate adenylyltransferase, EC 6.2.1.1
   ATP + Acetate → PPi + Acetyl adenylate  (cytosol)
   Genes: sp_C0SPB0_C0SPB0 or sp_P39062_P39062

4. acetyl adenylate:CoA acetyltransferase, EC 6.2.1.1
   CoA + Acetyl adenylate → H+ + AMP + Acetyl-CoA  (cytosol)
   Genes: sp_C0SPB0_C0SPB0 or sp_P39062_P39062

5. geranoyl-CoA:carbon-dioxide ligase (ADP-forming), EC 6.4.1.5
   ATP + H2CO3 + Geranoyl-CoA ⇌ Phosphate + H+ + ADP + Isohexenyl-glutaconyl-CoA  (cytosol)
   Genes: sp_O31825_O31825 and sp_Q9KWU4_Q9KWU4

Subsystem: cis-genanyl-CoA degradation